SRR9219936.asm1 (Gibbons-Lab/2021_microbiome_course_data): Nucleotides and nucleic acids
Organism: an organism or community that the file does not name
5 reactions and 5 genes.
The model file names no subsystems; reactions are grouped by the subsystem or pathway that their identifiers have in BiGG, VMH, KEGG or MetaCyc, so a group may be only a fragment of its pathway.

reaction | equation | compartment | EC | gene rule | PMID
3  nucleotidase  guanosine 3  phosphate | Guanosine 3 phosphate + H2O ⇌ Guanosine + Phosphate | cytosol | 3.1.3.6 | k141_781_54 | -
Deoxycytidine kinase | ATP + Deoxycytidine → ADP + DCMP + H+ | cytosol | 2.7.1.145, 2.7.1.213, 2.7.1.74 | k141_2206_26 | -
Phosphoribosylformylglycinamidine synthase | ATP + N2-Formyl-N1-(5-phospho-D-ribosyl)glycinamide + L-Glutamine + H2O → ADP + 2-(Formamido)-N1-(5-phospho-D-ribosyl)acetamidine + L-Glutamate + 2 H+ + Phosphate | cytosol | 6.3.5.3 | k141_1561_9 | -
Phosphoribosylaminoimidazole synthetase | ATP + 2-(Formamido)-N1-(5-phospho-D-ribosyl)acetamidine → ADP + 5-amino-1-(5-phospho-D-ribosyl)imidazole + H+ + Phosphate | cytosol | 6.3.3.1 | k141_374_14 | -
Uricase | 2 H2O + O2 + Urate → Allantoin + CO2 + Hydrogen peroxide | cytosol | 1.7.3.3 | k141_1526_5 | -